CAG-269_sp904419495 (ParkinsonLab/Chicken_microbiome): adenosine nucleotides degradation II
Organism: an organism or community that the file does not name
3 reactions and 1 gene.

reaction | equation | compartment | EC | gene rule | PMID
Deoxyguanosine:orthophosphate ribosyltransferase | Phosphate + Deoxyguanosine ⇌ deoxyribose-1-phosphate + Guanine | cytosol | 2.4.2.2, 2.4.2.4 | k141_184_1_981 | -
deoxyuridine:orthophosphate 2-deoxy-D-ribosyltransferase | Phosphate + Deoxyuridine ⇌ Uracil + deoxyribose-1-phosphate | cytosol | 2.4.2.2, 2.4.2.4 | k141_184_1_981 | -
Deoxyinosine:orthophosphate ribosyltransferase | Phosphate + Deoxyinosine ⇌ deoxyribose-1-phosphate + HYXN | cytosol | 2.4.2.2, 2.4.2.4 | k141_184_1_981 | -